MegaModel for ASV00155 from 3 GCFs (ModelSEED/ProjectNotebooks): Terpenoid backbone biosynthesis
Organism: an organism or community that the file does not name
5 reactions and 2 genes.
The model file names no subsystems; reactions are grouped by the subsystem or pathway that their identifiers have in BiGG, VMH, KEGG or MetaCyc, so a group may be only a fragment of its pathway.

- 1-hydroxy-2-methyl-2-(E)-butenyl 4-diphosphate + H+ + NADPH <-> Dimethylallyl diphosphate + H2O + NADP+ in the cytosol. 4-hydroxy-3-methylbut-2-enyl diphosphate reductase (NADP), reversible (EC 1.17.1.2), encoded by AW18_RS08780.
- 1-deoxy-D-xylulose 5-phosphate + H+ + NADPH <-> 2-C-methyl-D-erythritol 4-phosphate + NADP+ in the cytosol. 1-deoxy-D-xylulose reductoisomerase, reversible (EC 1.1.1.267), encoded by AW18_RS08340.
- 1-hydroxy-2-methyl-2-(E)-butenyl 4-diphosphate + H+ + NADPH -> H2O + Isopentenyl diphosphate + NADP+ in the cytosol. isopentenyl-diphosphateNAD(P)+ oxidoreductase (EC 1.17.1.2), encoded by AW18_RS08780.
- all-trans-Heptaprenyl diphosphate + Isopentenyl diphosphate -> all-trans-Octaprenyl diphosphate + Diphosphate in the cytosol. all-trans-Heptaprenyltransferase (EC 2.5.1.90), no gene assigned.
- Farnesyl diphosphate + 3 Isopentenyl diphosphate -> all-trans-Hexaprenyl diphosphate + 3 Diphosphate in the cytosol. Hexaprenyl-pyrophosphate-synthase (EC 2.5.1.83), no gene assigned.

Genes: AW18_RS08780, AW18_RS08340